One subsystem of Model Exported from COBRA Toolbox (hongzhonglu/yeast_GEM_multi_omics_analysis), a genome-scale metabolic model of Saccharomyces cerevisiae S288C: 7 reactions and 4 genes.

1. aldehyde dehydrogenase (tryptophol, NAD)
   H+ + indol-3-ylacetaldehyde + NADH -> NAD + tryptophol  (cytoplasm)
   Genes: ADH5 [YBR145W] or SFA1 [YDL168W] or ADH1 [YOL086C]

2. tyrosine transaminase
   3-(4-hydroxyphenyl)pyruvate + L-glutamate -> 2-oxoglutarate + L-tyrosine  (cytoplasm)
   Genes: AAT2 [YLR027C]

3. acid phosphatase / phosphotransferase
   H2O + O(4)-phospho-L-tyrosine -> L-tyrosine + phosphate  (cytoplasm)

4. 4-Hydroxyphenylpyruvate:oxygen oxidoreductase (hydroxylating,decarboxylating)
   3-(4-hydroxyphenyl)pyruvate + oxygen -> CO2 + homogentisate  (cytoplasm)

5. Homogentisate:oxygen 1,2-oxidoreductase (decyclizing)
   oxygen + homogentisate -> H+ + 4-maleylacetoacetate  (cytoplasm)

6. 4-Maleylacetoacetate cis-trans-isomerase
   4-maleylacetoacetate -> 4-fumarylacetoacetate  (cytoplasm)

7. 4-fumarylacetoacetate fumarylhydrolase
   H2O + 4-fumarylacetoacetate -> fumarate + H+ + acetoacetate  (cytoplasm)

Subsystem: Tyrosine metabolism